Gut microbiome atlas model msp_0567: Reactions with no subsystem (part 1 of 2)
Organism: Firmicutes bacterium CAG:475 (metagenomic species pangenome msp_0567)
385 reactions.

1. CoA:NAD+ oxidoreductase, EC 1.8.1.14
   NADH + H+ + CoA-disulfide → NAD + 2 CoA  (cytosol)

2. Triphosphate phosphohydrolase, EC 3.6.1.25, 3.6.1.1
   Phosphate + PPi → H2O + Triphosphate  (cytosol)

3. ATP:polyphosphate phosphotransferase, EC 2.7.4.1
   ADP + H+ + Triphosphate → ATP + PPi  (cytosol)

4. adenylate kinase (Inorganic triphosphate), EC 2.7.4.3
   AMP + H+ + Triphosphate ⇌ ADP + PPi  (cytosol)

5. Adenosine 3',5'-bisphosphate 3'(2')-phosphohydrolase, EC 3.1.3.7
   H2O + Adenosine 3-5-bisphosphate → Phosphate + AMP + H+  (cytosol)

6. S-Adenosyl-L-homocysteine aminohydrolase, EC 3.5.4.28
   NH3 + S-Inosyl-L-homocysteine → H2O + S-Adenosyl-homocysteine + H+  (cytosol)

7. uroporphyrinogen methyltransferase, EC 2.1.1.107
   2 S-Adenosyl-L-methionine + UroporphyrinogenIII ⇌ 2 S-Adenosyl-homocysteine + 4 H+ + Sirohydrochlorin  (cytosol)

8. sirohydrochlorin ferrochelatase
   Fe2+ + Sirohydrochlorin ⇌ 2 H+ + Siroheme  (cytosol)

9. Biomass_Bacteria
   54.613 H2O + 59.98 ATP + 0.001787 NAD + 4.5e-05 NADH + 0.000335 NADPH + 0.000112 NADP + 0.000168 CoA + 0.01128 NH3 + 0.000223 FAD + 0.000223 Pyridoxal phosphate + 0.000223 S-Adenosyl-L-methionine + 0.000279 Acetyl-CoA + 0.2557 L-Glutamate + 0.000223 Heme + 0.003008 Mn2+ + 0.5953 Glycine + 0.003008 Zn2+ + 0.4991 L-Alanine + 0.2091 GTP + 0.3334 L-Lysine + 0.2342 L-Aspartate + 0.000223 GSH + 0.00376 Sulfate + 0.2874 L-Arginine + 0.1298 CTP + 0.2557 L-Glutamine + 0.2097 L-Serine + 0.000223 TPP + 0.003008 Cu2+ + 0.1493 L-Methionine + 0.1401 UTP + 0.004512 Ca2+ + 0.05523 L-Tryptophan + 0.18 L-Phenylalanine + 0.134 L-Tyrosine + 3.1e-05 Malonyl-CoA + 9.8e-05 Succinyl-CoA + 0.08899 L-Cysteine + 0.000223 Tetrahydrofolate + 0.004512 Cl- + 0.4378 L-Leucine + 0.02481 dATP + 0.03327 Putrescine + 0.0921 L-Histidine + 0.000223 5-10-Methylenetetrahydrofolate + 0.2148 L-Proline + 0.2342 L-Asparagine + 0.003008 Co2+ + 0.4119 L-Valine + 0.2465 L-Threonine + 0.000223 10-Formyltetrahydrofolate + 0.000223 Chorismate + 0.000223 Riboflavin + 0.02561 dGTP + 0.007519 Mg + 0.006744 Spermidine + 0.2823 L-Isoleucine + 0.000223 5-Methyltetrahydrofolate + 0.02561 dCTP + 0.02481 TTP + 0.000223 Siroheme + 5.5e-05 Bactoprenyl diphosphate + 0.006767 Fe2+ + 0.006767 fe3 + 0.001345 two linked disacharide tripeptide murein units (uncrosslinked, middle of chain) + 0.000605 two disacharide linked murein units, tripeptide crosslinked tetrapeptide (A2pm->D-ala) (middle of chain) + 0.005381 two linked disacharide tetrapeptide murein units (uncrosslinked, middle of chain) + 0.005448 two disacharide linked murein units, tetrapeptide corsslinked tetrapeptide (A2pm->D-ala) (middle of chain) + 0.000673 three disacharide linked murein units (tetrapeptide crosslinked tetrapeptide (A2pm->D-ala) & tetrapeptide corsslinked tetrapeptide (A2pm->D-ala)) (middle of chain) → 59.81 ADP + 58.8062 Phosphate + 0.7498 PPi + 59.81 H+ + Biomass  (cytosol)

10. ATP:D-fructose 6-phosphotransferase, EC 2.7.1.1, 2.7.1.4
   ATP + D-Fructose → ADP + D-fructose-6-phosphate  (cytosol)

11. Pyrophosphate:D-fructose-6-phosphate 1-phosphotransferase, EC 2.7.1.90
   PPi + D-fructose-6-phosphate → Phosphate + H+ + D-fructose-1,6-bisphosphate  (cytosol)

12. CTP:D-fructose-6-phosphate 1-phosphotransferase, EC 2.7.1.11
   CTP + D-fructose-6-phosphate → CDP + D-fructose-1,6-bisphosphate  (cytosol)

13. UTP:D-fructose-6-phosphate 1-phosphotransferase, EC 2.7.1.11
   UTP + D-fructose-6-phosphate → UDP + D-fructose-1,6-bisphosphate  (cytosol)

14. ITP:D-fructose-6-phosphate 1-phosphotransferase, EC 2.7.1.11
   ITP + D-fructose-6-phosphate → IDP + D-fructose-1,6-bisphosphate  (cytosol)

15. adentylate kinase (ITP), EC 2.7.4.3
   AMP + ITP ⇌ ADP + IDP  (cytosol)

16. D-Glucose-6-phosphate ketol-isomerase, EC 5.3.1.9
   D-glucose-6-phosphate ⇌ D-fructose-6-phosphate  (cytosol)

17. D-Mannose-6-phosphate ketol-isomerase, EC 5.3.1.8
   D-mannose-6-phosphate ⇌ D-fructose-6-phosphate  (cytosol)

18. Glycerophosphodiester glycerophosphohydrolase, EC 3.1.4.46
   H2O + Glycerophosphodiester → Alcohol + Glycerol-3-phosphate  (cytosol)

19. G3POA_BS, EC 2.3.1.15
   Glycerol-3-phosphate + 0.1 Palmitoyl-CoA + 0.03 strcoa + 0.03 Myristoyl-CoA + 0.07 fa11coa + 0.17 fa12coa + 0.01 fa1coa + 0.2 fa3coa + 0.34 fa4coa + 0.05 fa6coa ⇌ CoA + 0.01 1ag3p_BS  (cytosol)

20. glycerol-3-phosphate O-acyltransferase, EC 2.3.1.15
   Glycerol-3-phosphate + 0.1 Palmitoyl-CoA + 0.03 strcoa + 0.03 Myristoyl-CoA + 0.07 Iso-C17:0 CoA + 0.17 Anteiso-C17:0 CoA + 0.01 Iso-C14:0 CoA + 0.2 Iso-C15:0 CoA + 0.34 Anteiso-C15:0 CoA + 0.05 Iso-C16:0 CoA ⇌ CoA + 0.01 1ag3p_BS  (cytosol)

21. glycerol-3-phosphate acyltransferase (C12:0), EC 2.3.1.15
   Glycerol-3-phosphate + Dodecanoyl-ACP → ACP + 1-dodecanoyl-sn-glycerol 3-phosphate  (cytosol)

22. 1-tetradec-7-enoyl-sn-glycerol 3-phosphate O-acyltransferase (n-C14:1), EC 2.3.1.51
   Tetradecenoyl-ACP + 1-tetradec-7-enoyl-sn-glycerol 3-phosphate ⇌ ACP + 1,2-ditetradec-7-enoyl-sn-glycerol 3-phosphate  (cytosol)

23. 1-octadec-7-enoyl-sn-glycerol 3-phosphate O-acyltransferase (n-C18:1), EC 2.3.1.51
   Octadecenoyl-ACP + 1-octadec-11-enoyl-sn-glycerol 3-phosphate ⇌ ACP + 1,2-dioctadec-11-enoyl-sn-glycerol 3-phosphate  (cytosol)

24. glycerol-3-phosphate acyltransferase (C14:1), EC 2.3.1.15
   Glycerol-3-phosphate + Tetradecenoyl-ACP ⇌ ACP + 1-tetradec-7-enoyl-sn-glycerol 3-phosphate  (cytosol)

25. glycerol-3-phosphate acyltransferase (C18:1), EC 2.3.1.15
   Glycerol-3-phosphate + Octadecenoyl-ACP ⇌ ACP + 1-octadec-11-enoyl-sn-glycerol 3-phosphate  (cytosol)

26. Lysophospholipase L1 (2-acylglycerophosphotidate, n-C18:1) (periplasm), EC 3.1.1.5
   H2O + 1-octadec-11-enoyl-sn-glycerol 3-phosphate → H+ + Glycerol-3-phosphate + octadecenoate  (cytosol)

27. glycerol-3-phosphate acyltransferase (C14:0), EC 2.3.1.15
   Glycerol-3-phosphate + Myristoyl-ACP → ACP + 1-tetradecanoyl-sn-glycerol 3-phosphate  (cytosol)

28. 1-tetradecanoyl-sn-glycerol 3-phosphate O-acyltransferase (n-C14:0), EC 2.3.1.51
   Myristoyl-ACP + 1-tetradecanoyl-sn-glycerol 3-phosphate → ACP + 1,2-ditetradecanoyl-sn-glycerol 3-phosphate  (cytosol)

29. CDP-diacylglycerol synthetase (n-C14:0), EC 2.7.7.41
   CTP + 1,2-ditetradecanoyl-sn-glycerol 3-phosphate ⇌ PPi + CDP-1,2-ditetradecanoylglycerol  (cytosol)

30. Phosphatidylglycerol synthase (n-C14:0), EC 2.7.8.5
   Glycerol-3-phosphate + CDP-1,2-ditetradecanoylglycerol ⇌ CMP + Phosphatidylglycerophosphate ditetradecanoyl  (cytosol)

31. Lysophospholipase L1 (2-acylglycerophosphotidate, n-C14:0) (periplasm), EC 3.1.1.5
   H2O + 1-tetradecanoyl-sn-glycerol 3-phosphate → H+ + Glycerol-3-phosphate + Myristic acid  (cytosol)

32. glycerol-3-phosphate acyltransferase (C16:0), EC 2.3.1.15
   Glycerol-3-phosphate + Palmitoyl-ACP → ACP + 1-hexadecanoyl-sn-glycerol 3-phosphate  (cytosol)

33. 1-hexadecanoyl-sn-glycerol 3-phosphate O-acyltransferase (n-C16:0), EC 2.3.1.51
   Palmitoyl-ACP + 1-hexadecanoyl-sn-glycerol 3-phosphate → ACP + 1,2-dihexadecanoyl-sn-glycerol 3-phosphate  (cytosol)

34. CDP-diacylglycerol synthetase (n-C16:0), EC 2.7.7.41
   CTP + 1,2-dihexadecanoyl-sn-glycerol 3-phosphate ⇌ PPi + CDP-1,2-dihexadecanoylglycerol  (cytosol)

35. Phosphatidylglycerol synthase (n-C16:0), EC 2.7.8.5
   Glycerol-3-phosphate + CDP-1,2-dihexadecanoylglycerol → CMP + Phosphatidylglycerophosphate dihexadecanoyl  (cytosol)

36. Lysophospholipase L1 (2-acylglycerophosphotidate, n-C16:0) (periplasm), EC 3.1.1.5
   H2O + 1-hexadecanoyl-sn-glycerol 3-phosphate → H+ + Glycerol-3-phosphate + Palmitate  (cytosol)

37. glycerol-3-phosphate acyltransferase (C16:1), EC 2.3.1.15
   Glycerol-3-phosphate + Hexadecenoyl-ACP → ACP + 1-hexadec-9-enoyl-sn-glycerol 3-phosphate  (cytosol)

38. 1-hexadec-7-enoyl-sn-glycerol 3-phosphate O-acyltransferase (n-C16:1), EC 2.3.1.51
   Hexadecenoyl-ACP + 1-hexadec-9-enoyl-sn-glycerol 3-phosphate → ACP + 1,2-dihexadec-9-enoyl-sn-glycerol 3-phosphate  (cytosol)

39. CDP-diacylglycerol synthetase (n-C16:1), EC 2.7.7.41
   CTP + 1,2-dihexadec-9-enoyl-sn-glycerol 3-phosphate ⇌ PPi + CDP-1,2-dihexadec-9-enoylglycerol  (cytosol)

40. Phosphatidylglycerol synthase (n-C16:1), EC 2.7.8.5
   Glycerol-3-phosphate + CDP-1,2-dihexadec-9-enoylglycerol ⇌ CMP + Phosphatidylglycerophosphate dihexadec-9-enoyl  (cytosol)

41. Lysophospholipase L1 (2-acylglycerophosphotidate, n-C16:1) (periplasm), EC 3.1.1.5
   H2O + 1-hexadec-9-enoyl-sn-glycerol 3-phosphate → H+ + Glycerol-3-phosphate + hexadecenoate  (cytosol)

42. glycerol-3-phosphate acyltransferase (C18:0), EC 2.3.1.15
   Glycerol-3-phosphate + Octadecanoyl-ACP → ACP + 1-octadecanoyl-sn-glycerol 3-phosphate  (cytosol)

43. 1-octadecanoyl-sn-glycerol 3-phosphate O-acyltransferase (n-C18:0), EC 2.3.1.51
   Octadecanoyl-ACP + 1-octadecanoyl-sn-glycerol 3-phosphate → ACP + 1,2-dioctadecanoyl-sn-glycerol 3-phosphate  (cytosol)

44. CDP-diacylglycerol synthetase (n-C18:0), EC 2.7.7.41
   CTP + 1,2-dioctadecanoyl-sn-glycerol 3-phosphate ⇌ PPi + CDP-1,2-dioctadecanoylglycerol  (cytosol)

45. Phosphatidylglycerol synthase (n-C18:0), EC 2.7.8.5
   Glycerol-3-phosphate + CDP-1,2-dioctadecanoylglycerol ⇌ CMP + Phosphatidylglycerophosphate dioctadecanoyl  (cytosol)

46. Lysophospholipase L1 (2-acylglycerophosphotidate, n-C18:0) (periplasm), EC 3.1.1.5
   H2O + 1-octadecanoyl-sn-glycerol 3-phosphate → H+ + Glycerol-3-phosphate + ocdca  (cytosol)

47. Phosphatidylglycerol synthase (n-C12:0), EC 2.7.8.5
   Glycerol-3-phosphate + CDP-1,2-didodecanoylglycerol ⇌ CMP + Phosphatidylglycerophosphate didodecanoyl  (cytosol)

48. Phosphatidylglycerol synthase (n-C14:1), EC 2.7.8.5
   Glycerol-3-phosphate + CDP-1,2-ditetradec-7-enoylglycerol ⇌ CMP + Phosphatidylglycerophosphate ditetradec-7-enoyl  (cytosol)

49. Phosphatidylglycerol synthase (n-C18:1), EC 2.7.8.5
   Glycerol-3-phosphate + CDP-1,2-dioctadec-11-enoylglycerol ⇌ CMP + Phosphatidylglycerophosphate dioctadec-11-enoyl  (cytosol)

50. palmitoyl-glycerol-3-phosphate O-acyltransferase, EC 2.3.1.15
   Glycerol-3-phosphate + Palmitoyl-CoA → CoA + 1-hexadecanoyl-sn-glycerol 3-phosphate  (cytosol)

51. palmitoyl-1-acylglycerol-3-phosphate O-acyltransferase, EC 2.3.1.51
   Palmitoyl-CoA + 1-hexadecanoyl-sn-glycerol 3-phosphate → CoA + 1,2-dihexadecanoyl-sn-glycerol 3-phosphate  (cytosol)

52. myristoyl-glycerol-3-phosphate O-acyltransferase, EC 2.3.1.15
   Glycerol-3-phosphate + Myristoyl-CoA → CoA + 1-tetradecanoyl-sn-glycerol 3-phosphate  (cytosol)

53. myristoyl-1-acylglycerol-3-phosphate O-acyltransferase, EC 2.3.1.51
   Myristoyl-CoA + 1-tetradecanoyl-sn-glycerol 3-phosphate → CoA + 1,2-ditetradecanoyl-sn-glycerol 3-phosphate  (cytosol)

54. isoheptadecanoyl-glycerol-3-phosphate O-acyltransferase, EC 2.3.1.15
   Glycerol-3-phosphate + fa11coa → CoA + 1-isoheptadecanoyl-sn-glycerol 3-phosphate  (cytosol)

55. isoheptadecanoyl-1-acylglycerol-3-phosphate O-acyltransferase, EC 2.3.1.51
   fa11coa + 1-isoheptadecanoyl-sn-glycerol 3-phosphate → CoA + 1,2-diisoheptadecanoyl-sn-glycerol 3-phosphate  (cytosol)

56. isoheptadecanoyl-phosphatidate cytidylyltransferase, EC 2.7.7.41
   CTP + 1,2-diisoheptadecanoyl-sn-glycerol 3-phosphate ⇌ PPi + CDP-1,2-diisoheptadecanoylglycerol  (cytosol)

57. isoheptadecanoyl-CDPdiacylglycerol:sn-glycerol-3-phosphate 3-phosphatidyltransferase, EC 2.7.8.5
   Glycerol-3-phosphate + CDP-1,2-diisoheptadecanoylglycerol → CMP + Diisoheptadecanoylphosphatidylglycerophosphate  (cytosol)

58. anteisoheptadecanoyl-glycerol-3-phosphate O-acyltransferase, EC 2.3.1.15
   Glycerol-3-phosphate + fa12coa → CoA + 1-anteisoheptadecanoyl-sn-glycerol 3-phosphate  (cytosol)

59. anteisoheptadecanoyl-1-acylglycerol-3-phosphate O-acyltransferase, EC 2.3.1.51
   fa12coa + 1-anteisoheptadecanoyl-sn-glycerol 3-phosphate → CoA + 1,2-dianteisoheptadecanoyl-sn-glycerol 3-phosphate  (cytosol)

60. anteisoheptadecanoyl-phosphatidate cytidylyltransferase, EC 2.7.7.41
   CTP + 1,2-dianteisoheptadecanoyl-sn-glycerol 3-phosphate ⇌ PPi + CDP-1,2-dianteisoheptadecanoylglycerol  (cytosol)

61. anteisoheptadecanoyl-CDPdiacylglycerol:sn-glycerol-3-phosphate 3-phosphatidyltransferase, EC 2.7.8.5
   Glycerol-3-phosphate + CDP-1,2-dianteisoheptadecanoylglycerol → CMP + Dianteisoheptadecanoylphosphatidylglycerophosphate  (cytosol)

62. isotetradecanoyl-glycerol-3-phosphate O-acyltransferase, EC 2.3.1.15
   Glycerol-3-phosphate + fa1coa → CoA + 1-isotetradecanoyl-sn-glycerol 3-phosphate  (cytosol)

63. isotetradecanoyl-1-acylglycerol-3-phosphate O-acyltransferase, EC 2.3.1.51
   fa1coa + 1-isotetradecanoyl-sn-glycerol 3-phosphate → CoA + 1,2-diisotetradecanoyl-sn-glycerol 3-phosphate  (cytosol)

64. isotetradecanoyl-phosphatidate cytidylyltransferase, EC 2.7.7.41
   CTP + 1,2-diisotetradecanoyl-sn-glycerol 3-phosphate ⇌ PPi + CDP-1,2-diisotetradecanoylglycerol  (cytosol)

65. isotetradecanoyl-CDPdiacylglycerol:sn-glycerol-3-phosphate 3-phosphatidyltransferase, EC 2.7.8.5
   Glycerol-3-phosphate + CDP-1,2-diisotetradecanoylglycerol → CMP + Diisotetradecanoylphosphatidylglycerophosphate  (cytosol)

66. isopentadecanoyl-glycerol-3-phosphate O-acyltransferase, EC 2.3.1.15
   Glycerol-3-phosphate + fa3coa → CoA + 1-isopentadecanoyl-sn-glycerol 3-phosphate  (cytosol)

67. isopentadecanoyl-1-acylglycerol-3-phosphate O-acyltransferase, EC 2.3.1.51
   fa3coa + 1-isopentadecanoyl-sn-glycerol 3-phosphate → CoA + 1,2-diisopentadecanoyl-sn-glycerol 3-phosphate  (cytosol)

68. isopentadecanoyl-phosphatidate cytidylyltransferase, EC 2.7.7.41
   CTP + 1,2-diisopentadecanoyl-sn-glycerol 3-phosphate ⇌ PPi + CDP-1,2-diisopentadecanoylglycerol  (cytosol)

69. isopentadecanoyl-CDPdiacylglycerol:sn-glycerol-3-phosphate 3-phosphatidyltransferase, EC 2.7.8.5
   Glycerol-3-phosphate + CDP-1,2-diisopentadecanoylglycerol → CMP + Diisopentadecanoylphosphatidylglycerophosphate  (cytosol)

70. anteisopentadecanoyl-glycerol-3-phosphate O-acyltransferase, EC 2.3.1.15
   Glycerol-3-phosphate + fa4coa → CoA + 1-anteisopentadecanoyl-sn-glycerol 3-phosphate  (cytosol)

71. anteisopentadecanoyl-1-acylglycerol-3-phosphate O-acyltransferase, EC 2.3.1.51
   fa4coa + 1-anteisopentadecanoyl-sn-glycerol 3-phosphate → CoA + 1,2-dianteisopentadecanoyl-sn-glycerol 3-phosphate  (cytosol)

72. anteisopentadecanoyl-phosphatidate cytidylyltransferase, EC 2.7.7.41
   CTP + 1,2-dianteisopentadecanoyl-sn-glycerol 3-phosphate ⇌ PPi + CDP-1,2-dianteisopentadecanoylglycerol  (cytosol)

73. anteisopentadecanoyl-CDPdiacylglycerol:sn-glycerol-3-phosphate 3-phosphatidyltransferase, EC 2.7.8.5
   Glycerol-3-phosphate + CDP-1,2-dianteisopentadecanoylglycerol → CMP + Dianteisopentadecanoylphosphatidylglycerophosphate  (cytosol)

74. isohexadecanoyl-glycerol-3-phosphate O-acyltransferase, EC 2.3.1.15
   Glycerol-3-phosphate + fa6coa → CoA + 1-isohexadecanoyl-sn-glycerol 3-phosphate  (cytosol)

75. isohexadecanoyl-1-acylglycerol-3-phosphate O-acyltransferase, EC 2.3.1.51
   fa6coa + 1-isohexadecanoyl-sn-glycerol 3-phosphate → CoA + 1,2-diisohexadecanoyl-sn-glycerol 3-phosphate  (cytosol)

76. isohexadecanoyl-phosphatidate cytidylyltransferase, EC 2.7.7.41
   CTP + 1,2-diisohexadecanoyl-sn-glycerol 3-phosphate ⇌ PPi + CDP-1,2-diisohexadecanoylglycerol  (cytosol)

77. isohexadecanoyl-CDPdiacylglycerol:sn-glycerol-3-phosphate 3-phosphatidyltransferase, EC 2.7.8.5
   Glycerol-3-phosphate + CDP-1,2-diisohexadecanoylglycerol → CMP + Diisohexadecanoylphosphatidylglycerophosphate  (cytosol)

78. fatty-acid-CoA ligase (octadecanoate transport via vectoral Co-A coupling), EC 6.2.1.3
   ATP + CoA + H+ + ocdca → PPi + AMP + strcoa  (cytosol)

79. stearoyl-1-acylglycerol-3-phosphate O-acyltransferase, EC 2.3.1.51
   strcoa + 1-octadecanoyl-sn-glycerol 3-phosphate → CoA + 1,2-dioctadecanoyl-sn-glycerol 3-phosphate  (cytosol)

80. fatty-acid-CoA ligase (hexadecenoate transport via vectoral Co-A coupling), EC 6.2.1.3
   ATP + CoA + H+ + hexadecenoate → PPi + AMP + Hexadecenoyl-CoA  (cytosol)

81. fatty-acid-CoA ligase (octadecenoate transport via vectoral Co-A coupling), EC 6.2.1.3
   ATP + CoA + H+ + octadecenoate → PPi + AMP + Octadecenoyl-CoA  (cytosol)

82. Lysophospholipase L1 (2-acylglycerophosphotidate, n-C14:1) (periplasm), EC 3.1.1.5
   H2O + 1-tetradec-7-enoyl-sn-glycerol 3-phosphate → H+ + Glycerol-3-phosphate + tetradecenoate  (cytosol)

83. fatty-acid-CoA ligase (tetradecenoate transport via vectoral Co-A coupling), EC 6.2.1.3
   ATP + CoA + H+ + tetradecenoate → PPi + AMP + Tetradecenoyl-CoA  (cytosol)

84. CDP-diacylglycerol synthetase (n-C18:1), EC 2.7.7.41
   CTP + 1,2-dioctadec-11-enoyl-sn-glycerol 3-phosphate ⇌ PPi + CDP-1,2-dioctadec-11-enoylglycerol  (cytosol)

85. CDP-diacylglycerol synthetase (n-C14:1), EC 2.7.7.41
   CTP + 1,2-ditetradec-7-enoyl-sn-glycerol 3-phosphate ⇌ PPi + CDP-1,2-ditetradec-7-enoylglycerol  (cytosol)

86. 1-tetradecanoyl-sn-glycerol 3-phosphate O-acyltransferase (n-C12:0), EC 2.3.1.51
   Dodecanoyl-ACP + 1-dodecanoyl-sn-glycerol 3-phosphate → ACP + 1,2-didodecanoyl-sn-glycerol 3-phosphate  (cytosol)

87. CDP-diacylglycerol synthetase (n-C12:0), EC 2.7.7.41
   CTP + 1,2-didodecanoyl-sn-glycerol 3-phosphate ⇌ PPi + CDP-1,2-didodecanoylglycerol  (cytosol)

88. Lysophospholipase L1 (2-acylglycerophosphotidate, n-C12:0) (periplasm), EC 3.1.1.5
   H2O + 1-dodecanoyl-sn-glycerol 3-phosphate → H+ + Glycerol-3-phosphate + ddca  (cytosol)

89. fatty-acid-CoA ligase (dodecanoate transport via vectoral Co-A coupling), EC 6.2.1.3
   ATP + CoA + H+ + ddca → PPi + AMP + Lauroyl-CoA  (cytosol)

90. Glycerone phosphate phosphohydrolase (alkaline optimum), EC 3.1.3.1
   H2O + Glycerone-phosphate → Phosphate + H+ + Glycerone  (cytosol)

91. sn-Glycero-3-phospho-1-inositol glycerophosphohydrolase, EC 3.1.4.44, 3.1.4.46
   H2O + sn-glycero-3-Phospho-1-inositol → Glycerol-3-phosphate + L-Inositol  (cytosol)

92. 5-Methyltetrahyfrofolate:(acceptor) oxidoreductase, EC 1.5.1.20, 1.7.99.5
   5-10-Methylenetetrahydrofolate + FADH2 ⇌ FAD + 5-Methyltetrahydrofolate  (cytosol)

93. Phenol sulfate sulfohydrolase, EC 3.1.6.1
   H2O + Arylsulfate → Sulfate + H+ + Phenol  (cytosol)

94. Sulfate adenyltransferase, EC 2.7.7.4
   H2O + ATP + GTP + Sulfate → Phosphate + PPi + GDP + APS  (cytosol)

95. S-(5-deoxy-D-ribos-5-yl)-L-homocysteine homocysteine-lyase, EC 4.4.1.21
   H2O + S-Ribosylhomocysteine → D-Ribose + Homocysteine  (cytosol)

96. citrate hydro-lyase, EC 4.2.1.3
   Citrate ⇌ Isocitrate  (cytosol)

97. L-Glutamine:phenylpyruvate aminotransferase, EC 2.6.1.64
   L-Glutamine + Phenylpyruvate ⇌ L-Phenylalanine + 2-Oxoglutaramate  (cytosol)

98. Lactose 6-phosphate galactohydrolase, EC 3.2.1.23
   H2O + Lactose-6-phosphate → Phosphate + H+ + LACT  (cytosol)

99. Lactose galactohydrolase, EC 3.2.1.108, 3.2.1.23
   H2O + LACT → D-Glucose + Galactose  (cytosol)

100. Amylomaltase (maltohexaose), EC 2.4.1.25
   Maltose + Maltohexaose ⇌ D-Glucose + Maltoheptaose  (cytosol)

101. D-glucose O-acetyltransferase, EC 2.3.1.79
   Acetyl-CoA + D-Glucose → CoA + 6-Acetyl-D-glucose  (cytosol)

102. Glucokinase, EC 2.7.1.2
   ATP + D-Glucose → ADP + beta-D-Glucose 6-phosphate  (cytosol)

103. beta-glucosidase (methyl-alpha-D-glucoside), EC 3.2.1.21
   H2O + alpha-Methyl-D-glucoside ⇌ D-Glucose + Methanol  (cytosol)

104. beta-glucosidase, EC 3.2.1.21
   H2O + beta-Methylglucoside ⇌ D-Glucose + Methanol  (cytosol)

105. Protein-L-glutamate-O4-methyl-ester acylhydrolase, EC 3.1.1.61
   H2O + Protein glutamate methyl ester ⇌ H+ + Methanol + Protein glutamate  (cytosol)

106. S-Adenosyl-L-methionine:protein-L-glutamate O-methyltransferase, EC 2.1.1.80
   S-Adenosyl-L-methionine + Protein glutamate → S-Adenosyl-homocysteine + Protein glutamate methyl ester  (cytosol)

107. aldose-1-epimerase, EC 5.1.3.3
   beta D-Galactose ⇌ Galactose  (cytosol)

108. butanoate:NAD+ delta2-oxidoreductase, EC 1.3.1.31
   NADH + H+ + 2-Butenoate → NAD + Butyrate  (cytosol)

109. Isomaltose 6-alpha-D-glucanohydrolase, EC 3.2.1.10
   H2O + Brachiose → 2 D-Glucose  (cytosol)

110. N-Acyl-O-acetylneuraminate O-acetylesterase, EC 3.1.1.53
   H2O + N-Acetyl-O-acetylneuraminate → Acetate + H+ + Neu5Ac  (cytosol)

111. CTP:Sedoheptulose 7-phosphate 1-phosphotransferase, EC 2.7.1.11
   CTP + Sedoheptulose7-phosphate → CDP + Sedoheptulose 1,7-bisphosphate  (cytosol)

112. UTP:Sedoheptulose 7-phosphate 1-phosphotransferase, EC 2.7.1.11
   UTP + Sedoheptulose7-phosphate → UDP + Sedoheptulose 1,7-bisphosphate  (cytosol)

113. ITP:Sedoheptulose 7-phosphate 1-phosphotransferase, EC 2.7.1.11
   ITP + Sedoheptulose7-phosphate → IDP + Sedoheptulose 1,7-bisphosphate  (cytosol)

114. N-Sulfo-D-glucosamine sulfohydrolase, EC 3.10.1.1
   H2O + N-Sulfo-D-glucosamine → Sulfate + GLUM  (cytosol)

115. Pyrimidine-nucleoside:orthophosphate alpha-D-ribosyltransferase, EC 2.4.2.2
   Phosphate + N-D-Ribosylpyrimidine ⇌ Pyrimidine + Ribose 1-phosphate  (cytosol)

116. Purine nucleoside:orthophosphate ribosyltransferase, EC 2.4.2.1
   Phosphate + H+ + Nebularine ⇌ Purine + Ribose 1-phosphate  (cytosol)

117. Shikimate:NADP+ 5-oxidoreductase, EC 1.1.1.25
   NADPH + H+ + 5-Dehydroshikimate → NADP + Shikimate  (cytosol)

118. 2-Acyl-sn-glycero-3-phosphocholine acylhydrolase, EC 3.1.1.5
   H2O + 3-Lysolecithin → Carboxylic acid + H+ + Glycerophosphocholine  (cytosol)

119. 2-Propyn-1-al:NAD+ oxidoreductase, EC 1.2.1.3
   H2O + NAD + 2-Propyn-1-al → NADH + 2 H+ + Propynoate  (cytosol)

120. dTDPglucose 4-epimerase, EC 5.1.3.2
   dTDPglucose ⇌ dTDP-galactose  (cytosol)

121. 3'-Ribonucleotide phosphohydrolase, EC 3.1.3.6
   H2O + 3'-Ribonucleotide → Phosphate + H+ + Ribonucleoside  (cytosol)

122. Nucleoside-2',3'-cyclic-phosphate 3'-nucleotidohydrolase, EC 3.1.4.16
   H2O + 2',3'-Cyclic nucleotide → Nucleoside 3'-phosphate  (cytosol)

123. Galactosylglycerol galactohydrolase, EC 3.2.1.23
   H2O + Galactosylglycerol → Glycerol + Galactose  (cytosol)

124. (S,S)-Butane-2,3-diol:NAD+ oxidoreductase, EC 1.1.1.76
   NAD + (S,S)-2,3-Butanediol ⇌ NADH + H+ + (S)-Acetoin  (cytosol)

125. Digalactosylceramide galactohydrolase, EC 3.2.1.22
   H2O + Digalactosylceramide → Galactose + Cerebroside  (cytosol)

126. N-Acetylmuramoyl-Ala amidohydrolase, EC 3.5.1.28
   H2O + N-Acetylmuramoyl-Ala ⇌ L-Alanine + N-Acetyl-D-muramoate  (cytosol)

127. N-Acetylmuramoyl-Ala amidohydrolase, EC 3.5.1.28
   H2O + N-Acetylmuramoyl-Ala ⇌ L-Alanine + N-Acetylmuramate  (cytosol)

128. Trihexosylceramide N-acetylhexosaminohydrolase, EC 3.2.1.52
   H2O + Globoside → N-Acetyl-D-chondrosamine + Trihexosylceramide  (cytosol)

129. 3-Phospho-D-erythronate hydro-lyase, EC 4.2.1.11
   3-Phospho-D-erythronate ⇌ H2O + Phosphoenol-4-deoxy-3-tetrulosonate  (cytosol)

130. (S)-4-Amino-5-oxopentanoate:NADP+ 5-oxidoreductase, EC 1.2.1.41
   NADP + Phosphate + L-Glutamate1-semialdehyde ⇌ NADPH + L-Glutamyl 1-phosphate  (cytosol)

131. 1-(1-Alkenyl)-sn-glycero-3-phosphocholine acylhydrolase, EC 3.1.1.5
   H2O + 1-Alkenylglycerophosphocholine → H+ + Glycerophosphocholine + Alkenate  (cytosol)

132. ATP:L-methione S-adenosyltransferase, EC 2.5.1.6
   H2O + ATP + Selenomethionine ⇌ Phosphate + PPi + Se-Adenosylselenomethionine  (cytosol)

133. rxn03282, EC 1.1.1.1
   NAD + 5beta-Cholestane-3alpha,7alpha,26-triol ⇌ NADH + H+ + 3alpha,7alpha-Dihydroxy-5beta-cholestan-26-al  (cytosol)

134. 3alpha,7alpha-Dihydroxy-5beta-cholestan-26-al:NAD+ oxidoreductase, EC 1.2.1.3
   H2O + NAD + 3alpha,7alpha-Dihydroxy-5beta-cholestan-26-al → NADH + 2 H+ + 3alpha,7alpha-Dihydroxy-5beta-cholestanate  (cytosol)

135. Selenocystathionine Lysteine-lyase (deaminating), EC 4.4.1.1
   H2O + Selenocystathionine ⇌ NH3 + 2-Oxobutyrate + Selenocysteine  (cytosol)

136. 2-oxobutanoate:ferredoxin 2-oxidoreductase (CoA-propionylating), EC 1.2.7.1, 1.2.7.2
   CoA + 2-Oxobutyrate + Oxidizedferredoxin ⇌ CO2 + H+ + Propionyl-CoA + Reducedferredoxin  (cytosol)

137. Ferredoxin:NADP+ oxidoreductase, EC 1.18.1.2
   NADP + H+ + Reducedferredoxin ⇌ NADPH + Oxidizedferredoxin  (cytosol)

138. Reduced ferredoxin:H+ oxidoreductase, EC 1.12.7.2
   2 Oxidizedferredoxin + H2 → 2 H+ + 2 Reducedferredoxin  (cytosol)

139. 2-oxoglutarate synthase (rev), EC 1.2.7.3
   CO2 + H+ + Succinyl-CoA + Reducedferredoxin ⇌ CoA + 2-Oxoglutarate + Oxidizedferredoxin  (cytosol)

140. 4-Hydroxy-L-glutamate:2-oxoglutarate aminotransferase, EC 2.6.1.23, 2.6.1.1
   2-Oxoglutarate + 4-Hydroxy-L-glutamate ⇌ L-Glutamate + 4-Hydroxy-2-oxoglutarate  (cytosol)

141. 10-Formyltetrahydrofolate:L-glutamate ligase (ADP-forming), EC 6.3.2.12, 6.3.2.17
   ATP + L-Glutamate + 10-Formyltetrahydrofolate → ADP + Phosphate + H+ + 10-Formyl-THF-L-glutamate  (cytosol)

142. 10-Formyltetrahydrofolyl L-glutamate:L-glutamate gamma-ligase, EC 6.3.2.17
   ATP + L-Glutamate + 10-Formyl-THF-L-glutamate → ADP + Phosphate + H+ + 10-Formyl-THF-polyglutamate  (cytosol)

143. Oxalosuccinate:NADP+ oxidoreductase (decarboxylating), EC 1.1.1.42
   NADPH + CO2 + 2-Oxoglutarate → NADP + 2 H+ + Oxalosuccinate  (cytosol)

144. alpha-ketoglutarate:CoA ligase, EC 4.1.3.-
   Acetyl-CoA + 2-Oxoglutarate → CoA + H+ + trans-homoaconitate  (cytosol)

145. rxn11732, EC 1.1.1.95
   NADH + 2-Oxoglutarate + H+ → NAD + 2-Hydroxyglutarate  (cytosol)

146. rxn05938, EC 1.2.7.1
   CoA + Pyruvate + Oxidizedferredoxin → CO2 + Acetyl-CoA + H+ + Reducedferredoxin  (cytosol)

147. Acetyl-CoA:maltose O-acetyltransferase, EC 2.3.1.79
   Acetyl-CoA + Maltose → CoA + Acetyl-maltose  (cytosol)

148. Acetyl-CoA:chloramphenicol O3-acetyltransferase, EC 2.3.1.28
   Acetyl-CoA + Chloramphenicol → CoA + Chloramphenicol 3-acetate  (cytosol)

149. Acyl-CoA:beta-D-galactoside 6-acetyltransferase, EC 2.3.1.18
   Acetyl-CoA + beta-D-Galactoside → CoA + 6-Acetyl-beta-D-galactoside  (cytosol)

150. Bilirubin beta-diglucuronide glucuronosohydrolase, EC 3.2.1.31
   2 H2O + 4 H+ + Bilirubin-bisglucuronoside → 2 Glucuronate + D-Urobilinogen  (cytosol)

151. Bilirubin beta-diglucuronide glucuronosohydrolase, EC 1.-.-.-, 3.2.1.31
   2 H2O + 6 H+ + Bilirubin-bisglucuronoside + Donor ⇌ 2 Glucuronate + D-Urobilinogen + Oxidized donor  (cytosol)

152. Undecaprenyl-diphospho-N-acetylmuramoyl-(N-acetylglucosamine)-, EC 6.3.1.2
   ATP + NH3 + Undecaprenyl-diphospho-N-acetylmuramoyl--N-acetylglucosamine-L-ala-D-glu-meso-2-6-diaminopimeloyl-D-ala-D-ala → ADP + Phosphate + H+ + Undecaprenyl-diphospho-N-acetylmuramoyl-(N-acetylglucosamine)-L-alanyl-D-glutaminyl-meso-2,6-diaminopimeloyl-D-alanyl-D-alanine  (cytosol)

153. Gal-beta1->3GalNAc-beta1->4Gal-beta1->4Glc-beta1->1'Cer, EC 3.2.1.23
   H2O + GA1 → Galactose + GA2  (cytosol)

154. beta-D-Galactosyl-1,4-beta-D-glucosylceramide, EC 3.2.1.52
   H2O + GA2 → N-Acetyl-D-chondrosamine + LacCer  (cytosol)

155. Acylneuraminyl hydrolase, EC 3.2.1.18
   H2O + GQ1 → Neu5Ac + GT1b  (cytosol)

156. rxn03467, EC 3.2.1.18
   H2O + GT1b → Neu5Ac + GD1b  (cytosol)

157. rxn03548, EC 1.1.1.1
   trans-3-Chloro-2-propene-1-ol → 2 H+ + 3-Chloroallyl aldehyde  (cytosol)

158. ADPglucose:sn-glycerol-3-phosphate 2-beta-D-glucosyltransferase, EC 1.2.1.3
   H2O + 3-Chloroallyl aldehyde → 3 H+ + cis-3-Chloroacrylic acid  (cytosol)

159. rxn03549, EC 1.1.1.1
   cis-3-Chloro-2-propene-1-ol → 2 H+ + 3-Chloroallyl aldehyde  (cytosol)

160. 2-Hydroxy-5-methyl-cis,cis-muconic semialdehyde formylhydrolase, EC 3.7.1.9
   H2O + 2-Hydroxy-5-methyl-cis,cis-muconic semialdehyde → Formate + H+ + 2-Oxohex-trans-4-enoate  (cytosol)

161. Formyl-L-methionyl peptide amidohydrolase, EC 3.5.1.88
   H2O + Formyl-L-methionyl peptide ⇌ Formate + H+ + Methionyl peptide  (cytosol)

162. trans-hexaprenyltranstransferase, EC 2.5.1.30
   Isopentenyldiphosphate + all-trans-Hexaprenyl diphosphate → PPi + all-trans-Heptaprenyl diphosphate  (cytosol)

163. rxn12008, EC 2.5.1.-
   Isopentenyldiphosphate + all-trans-Heptaprenyl diphosphate → PPi + Farnesylfarnesylgeraniol  (cytosol)

164. (E)-octaprenyl-diphosphate:isopentenyl-diphosphate, EC 2.5.1.11
   Isopentenyldiphosphate + Farnesylfarnesylgeraniol → PPi + Solanesyl diphosphate  (cytosol)

165. (E)-nonaprenyl-diphosphate:isopentenyl-diphosphatenonaprenyltranstransferase, EC 2.5.1.-
   Isopentenyldiphosphate + Solanesyl diphosphate → PPi + all trans Decaprenyl diphosphate  (cytosol)

166. di-trans,poly-cis-decaprenyl-diphosphate:isopentenyl-diphosphate, EC 2.5.1.31
   Isopentenyldiphosphate + all trans Decaprenyl diphosphate → PPi + Bactoprenyl diphosphate  (cytosol)

167. murein polymerizing transglycosylase 2 (three linked units)
   Undecaprenyl-diphospho-N-acetylmuramoyl--N-acetylglucosamine-L-ala-D-glu-meso-2-6-diaminopimeloyl-D-ala-D-ala + two linked disacharide pentapeptide murein units (uncrosslinked, middle of chain) ⇌ Bactoprenyl diphosphate + three linked disacharide pentapeptide murein units (uncrosslinked, middle of chain)  (cytosol)

168. murein crosslinking transpeptidase 1A:(A2pm->D-ala) (periplasm)
   three linked disacharide pentapeptide murein units (uncrosslinked, middle of chain) ⇌ 2 D-Alanine + three disacharide linked murein units (pentapeptide crosslinked tetrapeptide (A2pm->D-ala) tetrapeptide corsslinked tetrapeptide (A2pm->D-ala)) (middle of chain)  (cytosol)

169. murein D,D-carboxypeptidase (murein5px4p) (periplasm), EC 3.4.16.4
   H2O + two disacharide linked murein units, pentapeptide crosslinked tetrapeptide (A2pm->D-ala) (middle of chain) ⇌ D-Alanine + two disacharide linked murein units, tetrapeptide corsslinked tetrapeptide (A2pm->D-ala) (middle of chain)  (cytosol)

170. murein D,D-carboxypeptidase (murein5px4px4p) (periplasm), EC 3.4.16.4
   H2O + three disacharide linked murein units (pentapeptide crosslinked tetrapeptide (A2pm->D-ala) tetrapeptide corsslinked tetrapeptide (A2pm->D-ala)) (middle of chain) ⇌ D-Alanine + three disacharide linked murein units (tetrapeptide crosslinked tetrapeptide (A2pm->D-ala) & tetrapeptide corsslinked tetrapeptide (A2pm->D-ala)) (middle of chain)  (cytosol)

171. murein D,D-carboxypeptidase (murein5p5p) (periplasm), EC 3.4.16.4
   H2O + two linked disacharide pentapeptide murein units (uncrosslinked, middle of chain) ⇌ D-Alanine + two linked disacharide pentapeptide and tetrapeptide murein units (uncrosslinked, middle of chain)  (cytosol)

172. murein D,D-carboxypeptidase (murein5p4p) (periplasm), EC 3.4.16.4
   H2O + two linked disacharide pentapeptide and tetrapeptide murein units (uncrosslinked, middle of chain) ⇌ D-Alanine + two linked disacharide tetrapeptide murein units (uncrosslinked, middle of chain)  (cytosol)

173. murein D,D-carboxypeptidase (murein5p3p) (periplasm), EC 3.4.16.4
   H2O + two linked disacharide pentapeptide and tripeptide murein units (uncrosslinked, middle of chain) ⇌ D-Alanine + two linked disacharide tetrapeptide and tripeptide murein units (uncrosslinked, middle of chain)  (cytosol)

174. murein L,D-carboxypeptidase (murein4p4p) (periplasm), EC 3.4.17.13
   H2O + two linked disacharide tetrapeptide murein units (uncrosslinked, middle of chain) ⇌ D-Alanine + two linked disacharide tetrapeptide and tripeptide murein units (uncrosslinked, middle of chain)  (cytosol)

175. murein L,D-carboxypeptidase (murein4p3p) (periplasm), EC 3.4.17.13
   H2O + two linked disacharide tetrapeptide and tripeptide murein units (uncrosslinked, middle of chain) ⇌ D-Alanine + two linked disacharide tripeptide murein units (uncrosslinked, middle of chain)  (cytosol)

176. D-alanine-poly(phosphoribitol) ligase, EC 6.1.1.13
   45 ATP + 45 D-Alanine + Prenol-45n teichoic acid → 45 PPi + 45 AMP + Prenol-45n teichoic acid-alanine substituted  (cytosol)

177. murein D,D-endopeptidase (murein5px4p) (periplasm)
   H2O + two disacharide linked murein units, pentapeptide crosslinked tetrapeptide (A2pm->D-ala) (middle of chain) ⇌ two linked disacharide pentapeptide and tetrapeptide murein units (uncrosslinked, middle of chain)  (cytosol)

178. UDPMurAc(oyl-L-Ala-D-gamma-Glu-L-Lys-D-Ala-D-Ala):undecaprenyl-, EC 2.7.8.13
   Undecaprenylphosphate + UDP-N-acetylmuramoyl-L-alanyl-D-glutamyl-L-lysyl-D-alanyl-D-alanine ⇌ UMP + N-acetylmuramoyl-L-alanyl-D-glutamyl-L-lysyl-D-alanyl-D-alanine-diphosphoundecaprenol  (cytosol)

179. UDP-N-acetylglucosamine-N-acetylmuramyl-(pentapeptide)pyrophosphoryl-undecaprenol N-acetylglucosamine transferase, EC 2.4.1.227
   UDP-N-acetylglucosamine + N-acetylmuramoyl-L-alanyl-D-glutamyl-L-lysyl-D-alanyl-D-alanine-diphosphoundecaprenol ⇌ UDP + Undecaprenyl-diphospho-N-acetylmuramoyl-(N-acetylglucosamine)-L-alanyl-D-glutamyl-L-lysyl-D-alanyl-D-alanine  (cytosol)

180. Undecaprenyl-diphospho-N-acetylmuramoyl-(N-acetylglucosamine)-, EC 6.3.1.2
   ATP + NH3 + Undecaprenyl-diphospho-N-acetylmuramoyl-(N-acetylglucosamine)-L-alanyl-D-glutamyl-L-lysyl-D-alanyl-D-alanine → ADP + Phosphate + H+ + Undecaprenyl-diphospho-N-acetylmuramoyl-(N-acetylglucosamine)-L-alanyl-D-glutaminyl-L-lysyl-D-alanyl-D-alanine  (cytosol)

181. S-adenosyl-L-methionine:(E)-prop-1-ene-1,2,3-tricarboxylate, EC 2.1.1.144
   S-Adenosyl-L-methionine + trans-Aconitate → S-Adenosyl-homocysteine + (E)-3-(Methoxycarbonyl)pent-2-enedioate  (cytosol)

182. D-xylulose-5-phosphate:thiamin diphosphate, EC 2.2.1.1, 2.2.1.3
   TPP + D-Xylulose5-phosphate ⇌ Glyceraldehyde3-phosphate + 2-(1,2-Dihydroxyethyl)-TPP  (cytosol)